Pathway: Metabolic pathways - Tetragenococcus halophilus YJ1 (part 4 of 4)
KEGG pathway tey01100
Organism: Tetragenococcus halophilus YJ1 (Prokaryotes > Bacteria > Bacilli > Tetragenococcus)
The steps and any description are KEGG's general ones. This genome's genes are matched to them by orthology.

## Further reactions
- Molybdoenzyme molybdenum cofactor <=> Guanylyl molybdenum cofactor. Molybdoenzyme molybdenum cofactor + GTP <=> Guanylyl molybdenum cofactor + Diphosphate (R11581, EC 2.7.7.77). Catalysed by molybdenum cofactor guanylyltransferase: GLW17_06215.
- Molybdoenzyme molybdenum cofactor <=> Cytidylyl molybdenum cofactor. Molybdoenzyme molybdenum cofactor + CTP <=> Cytidylyl molybdenum cofactor + Diphosphate (R11582, EC 2.7.7.76). Catalysed by molybdenum cofactor cytidylyltransferase: GLW17_09420.
- Propanoate <=> Propanoyl phosphate. ATP + Propanoate <=> ADP + Propanoyl phosphate (R01353, EC 2.7.2.1). Catalysed by acetate kinase: GLW17_05780.
- D-Galactosamine 6-phosphate <=> D-Tagatose 6-phosphate. D-Galactosamine 6-phosphate + H2O <=> D-Tagatose 6-phosphate + Ammonia (R08365, EC 3.5.99.-). Catalysed by D-galactosamine 6-phosphate deaminase/isomerase: GLW17_05595.
- D-Tagatose 6-phosphate <=> D-Tagatose 1,6-bisphosphate. D-Tagatose 6-phosphate + ATP <=> D-Tagatose 1,6-bisphosphate + ADP (R03236, EC 2.7.1.11, 2.7.1.144). Catalysed by 6-phosphofructokinase 1: pfkA; tagatose 6-phosphate kinase: GLW17_07155.
- D-Tagatose 1,6-bisphosphate <=> D-Glyceraldehyde 3-phosphate. D-Tagatose 1,6-bisphosphate <=> Glycerone phosphate + D-Glyceraldehyde 3-phosphate (R01069, EC 4.1.2.40). Catalysed by tagatose 1,6-diphosphate aldolase: lacD (GLW17_05605), lacD (GLW17_07160).
- D-Tagatose 6-phosphate <=> D-Tagatose 1,6-bisphosphate. CTP + D-Tagatose 6-phosphate <=> CDP + D-Tagatose 1,6-bisphosphate (R03237, EC 2.7.1.11). Catalysed by 6-phosphofructokinase 1: pfkA.
- D-Tagatose 6-phosphate <=> D-Tagatose 1,6-bisphosphate. UTP + D-Tagatose 6-phosphate <=> UDP + D-Tagatose 1,6-bisphosphate (R03238, EC 2.7.1.11). Catalysed by 6-phosphofructokinase 1: pfkA.
- D-Tagatose 6-phosphate <=> D-Tagatose 1,6-bisphosphate. ITP + D-Tagatose 6-phosphate <=> IDP + D-Tagatose 1,6-bisphosphate (R03239, EC 2.7.1.11). Catalysed by 6-phosphofructokinase 1: pfkA.
- myo-Inositol 4-phosphate <=> myo-Inositol. myo-Inositol 4-phosphate + H2O <=> myo-Inositol + Orthophosphate (R01186, EC 3.1.3.25). Catalysed by myo-inositol-1(or 4)-monophosphatase: GLW17_01540.
- Glycerone <=> Glycerone phosphate. Phosphoenolpyruvate + Glycerone <=> Pyruvate + Glycerone phosphate (R01012, EC 2.7.1.121). Catalysed by phosphoenolpyruvate---glycerone phosphotransferase subunit DhaK: dhaK (GLW17_04420), dhaK (GLW17_05645); phosphoenolpyruvate---glycerone phosphotransferase subunit DhaL: dhaL (GLW17_05640); phosphoenolpyruvate---glycerone phosphotransferase subunit DhaM: dhaM (GLW17_04425), dhaM (GLW17_05650).
- Glycerone <=> Glycerol. Glycerol + NAD+ <=> Glycerone + NADH + H+ (R01034, EC 1.1.1.6). Catalysed by glycerol dehydrogenase: GLW17_04430.
- 4-Aminobutyraldehyde <=> 4-Aminobutanoate. 4-Aminobutyraldehyde + NADP+ + H2O <=> 4-Aminobutanoate + NADPH + H+ (R01986, EC 1.2.1.3). Catalysed by aldehyde dehydrogenase (NAD+): GLW17_01075.
- 4-Aminobutyraldehyde <=> 4-Aminobutanoate. 4-Aminobutyraldehyde + NAD+ + H2O <=> 4-Aminobutanoate + NADH + H+ (R02549, EC 1.2.1.3). Catalysed by aldehyde dehydrogenase (NAD+): GLW17_01075.
- Putrescine <=> N-Acetylputrescine. Acetyl-CoA + Putrescine <=> CoA + N-Acetylputrescine (R01154, EC 2.3.1.57). Catalysed by diamine N-acetyltransferase: GLW17_09060.
- 3,4-Dihydroxymandelaldehyde <=> 3,4-Dihydroxyphenylethyleneglycol. 3,4-Dihydroxyphenylethyleneglycol + NAD+ <=> 3,4-Dihydroxymandelaldehyde + NADH + H+ (R04880, EC 1.1.1.1). Catalysed by acetaldehyde dehydrogenase / alcohol dehydrogenase: adhE.
- Creatinine <=> N-Methylhydantoin. Creatinine + H2O <=> N-Methylhydantoin + Ammonia (R02922, EC 3.5.4.21). Catalysed by cytosine/creatinine deaminase: GLW17_04270.
- 3'-Phosphoadenylyl sulfate <=> Adenylyl sulfate. 3'-Phosphoadenylyl sulfate + H2O <=> Adenylyl sulfate + Orthophosphate (R00508, EC 3.1.3.7). Catalysed by bifunctional oligoribonuclease and PAP phosphatase NrnA: GLW17_05295.
- Galactitol <=> Galactitol 1-phosphate. Galactitol + Protein N(pi)-phospho-L-histidine <=> Galactitol 1-phosphate + Protein histidine (R05570, EC 2.7.1.200). Catalysed by galactitol PTS system EIIA component: GLW17_03080, GLW17_04150, GLW17_04645, GLW17_04800, GLW17_05625, GLW17_06315; galactitol PTS system EIIB component: GLW17_03075, GLW17_04145, GLW17_04635, gatB (GLW17_05620), GLW17_06335; galactitol PTS system EIIC component: GLW17_03070, GLW17_04640, GLW17_05615, GLW17_06330.
- D-Galactose 6-phosphate <=> D-Tagatose 6-phosphate (R03240, EC 5.3.1.26). Catalysed by galactose-6-phosphate isomerase: lacA (GLW17_07145), lacB (GLW17_07150).
- Raffinose <=> Melibiose. Raffinose + H2O <=> Melibiose + D-Fructose (R02410, EC 3.2.1.26). Catalysed by beta-fructofuranosidase: GLW17_00015, GLW17_05470.
- Stachyose <=> D-Gal alpha 1->6D-Gal alpha 1->6D-Glucose. Stachyose + H2O <=> D-Gal alpha 1->6D-Gal alpha 1->6D-Glucose + D-Fructose (R03635, EC 3.2.1.26). Catalysed by beta-fructofuranosidase: GLW17_00015, GLW17_05470.
- sn-Glycerol 3-phosphate <=> Glycerone phosphate. sn-Glycerol 3-phosphate + NAD+ <=> Glycerone phosphate + NADH + H+ (R00842, EC 1.1.1.94). Catalysed by glycerol-3-phosphate dehydrogenase (NAD(P)+): GLW17_02580.
- sn-Glycerol 3-phosphate <=> Glycerone phosphate. sn-Glycerol 3-phosphate + NADP+ <=> Glycerone phosphate + NADPH + H+ (R00844, EC 1.1.1.94). Catalysed by glycerol-3-phosphate dehydrogenase (NAD(P)+): GLW17_02580.
- sn-Glycerol 3-phosphate <=> Glycerone phosphate. sn-Glycerol 3-phosphate + Oxygen <=> Glycerone phosphate + Hydrogen peroxide (R00846, EC 1.1.3.21). Catalysed by alpha-glycerophosphate oxidase: glpO (GLW17_02175).
- sn-Glycerol 3-phosphate <=> Glycerol. ATP + Glycerol <=> ADP + sn-Glycerol 3-phosphate (R00847, EC 2.7.1.30). Catalysed by glycerol kinase: glpK (GLW17_02180).
- sn-Glycerol 3-phosphate <=> 1-Acyl-sn-glycerol 3-phosphate. Acyl phosphate + sn-Glycerol 3-phosphate <=> 1-Acyl-sn-glycerol 3-phosphate + Orthophosphate (R12241, EC 2.3.1.275). Catalysed by acyl phosphate:glycerol-3-phosphate acyltransferase: plsY (GLW17_01720).
- 1,2-Diacyl-sn-glycerol <=> Phosphatidate. ATP + 1,2-Diacyl-sn-glycerol <=> ADP + Phosphatidate (R02240, EC 2.7.1.107). Catalysed by diacylglycerol kinase (ATP): GLW17_01250.
- Diglucosyldiacylglycerol <=> Glycerophosphoglycoglycerolipid. Phosphatidylglycerol + Diglucosyldiacylglycerol <=> 1,2-Diacyl-sn-glycerol + Glycerophosphoglycoglycerolipid (R05081, EC 2.7.8.20). Catalysed by lipoteichoic acid synthase: GLW17_10325.
- 1,2-Diacyl-sn-glycerol <=> 1,2-Diacyl-3-alpha-D-glucosyl-sn-glycerol. UDP-glucose + 1,2-Diacyl-sn-glycerol <=> UDP + 1,2-Diacyl-3-alpha-D-glucosyl-sn-glycerol (R10850, EC 2.4.1.337). Catalysed by 1,2-diacylglycerol 3-alpha-glucosyltransferase: GLW17_11080.
- 1,2-Diacyl-3-alpha-D-glucosyl-sn-glycerol <=> alpha-Kojibiosyldiacylglycerol. UDP-glucose + 1,2-Diacyl-3-alpha-D-glucosyl-sn-glycerol <=> UDP + alpha-Kojibiosyldiacylglycerol (R05164, EC 2.4.1.208). Catalysed by 1,2-diacylglycerol-3-alpha-glucose alpha-1,2-glucosyltransferase: GLW17_11075.
- alpha-Kojibiosyldiacylglycerol <=> Glycerophosphoglycoglycerolipid. Phosphatidylglycerol + alpha-Kojibiosyldiacylglycerol <=> 1,2-Diacyl-sn-glycerol + Glycerophosphoglycoglycerolipid (R10849, EC 2.7.8.20). Catalysed by lipoteichoic acid synthase: GLW17_10325.
- N-Acetyl-D-glucosamine 6-phosphate <=> D-Glucosamine 6-phosphate. N-Acetyl-D-glucosamine 6-phosphate + H2O <=> D-Glucosamine 6-phosphate + Acetate (R02059, EC 3.5.1.25). Catalysed by N-acetylglucosamine-6-phosphate deacetylase: nagA (GLW17_01645).
- N-Acetyl-D-glucosamine 6-phosphate <=> N-Acetyl-D-mannosamine 6-phosphate (R02087, EC 5.1.3.9). Catalysed by N-acylglucosamine-6-phosphate 2-epimerase: GLW17_04190.
- N-Acetyl-D-glucosamine 6-phosphate <=> N-Acetylmuramic acid 6-phosphate. (R)-Lactate + N-Acetyl-D-glucosamine 6-phosphate <=> N-Acetylmuramic acid 6-phosphate + H2O (R08555, EC 4.2.1.126). Catalysed by N-acetylmuramic acid 6-phosphate etherase: murQ (GLW17_07585).
- CDP-diacylglycerol <=> Phosphatidylglycerophosphate. CDP-diacylglycerol + sn-Glycerol 3-phosphate <=> CMP + Phosphatidylglycerophosphate (R01801, EC 2.7.8.5). Catalysed by CDP-diacylglycerol---glycerol-3-phosphate 3-phosphatidyltransferase: pgsA (GLW17_06650).
- Cardiolipin <=> Phosphatidylglycerol. 2 Phosphatidylglycerol <=> Cardiolipin + Glycerol (R07390, EC 2.7.8.-). Catalysed by cardiolipin synthase A/B: cls (GLW17_00845).
- D-Glucose 6-phosphate <=> D-Glucose. ATP + D-Glucose <=> ADP + D-Glucose 6-phosphate (R00299, EC 2.7.1.2). Catalysed by glucokinase: GLW17_10875.
- D-Glucose 6-phosphate <=> D-Fructose 6-phosphate (R00771, EC 5.3.1.9). Catalysed by glucose-6-phosphate isomerase: GLW17_10350.
- Glutathione <=> Cys-Gly. Glutathione + H2O <=> Cys-Gly + L-Glutamate (R00494, EC 3.4.19.13). Catalysed by gamma-glutamyltranspeptidase / glutathione hydrolase: ggt (GLW17_04445).
- Glutathione <=> (5-L-Glutamyl)-L-amino acid. Glutathione + L-Amino acid <=> Cys-Gly + (5-L-Glutamyl)-L-amino acid (R01262, EC 2.3.2.2). Catalysed by gamma-glutamyltranspeptidase / glutathione hydrolase: ggt.
- R-S-Glutathione <=> R-S-Cysteinylglycine. R-S-Glutathione + H2O <=> R-S-Cysteinylglycine + L-Glutamate (R03916, EC 2.3.2.2). Catalysed by gamma-glutamyltranspeptidase / glutathione hydrolase: ggt.
- Glutathione disulfide <=> Glutathione. 2 Glutathione + NADP+ <=> Glutathione disulfide + NADPH + H+ (R00115, EC 1.8.1.7). Catalysed by glutathione reductase (NADPH): GLW17_03160, gor (GLW17_06465).
- Glutathione disulfide <=> Glutathione. Hydrogen peroxide + 2 Glutathione <=> Glutathione disulfide + 2 H2O (R00274, EC 1.11.1.9). Catalysed by glutathione peroxidase: GLW17_05675.
- Peptide <=> L-Proline. Peptide + H2O <=> L-Proline + Peptide (R00135, EC 3.4.11.5). Catalysed by proline iminopeptidase: GLW17_07110.
- (R,R)-Tartaric acid <=> Oxaloacetate. (R,R)-Tartaric acid <=> Oxaloacetate + H2O (R00339, EC 4.2.1.32). Catalysed by L(+)-tartrate dehydratase alpha subunit: ttdA (GLW17_00155); L(+)-tartrate dehydratase beta subunit: ttdB (GLW17_00160).
- L-Asparagine <=> L-Aspartate. L-Asparagine + H2O <=> L-Aspartate + Ammonia (R00485, EC 3.5.1.1). Catalysed by L-asparaginase: GLW17_03650.
- L-Asparagine <=> L-Aspartate. ATP + L-Aspartate + L-Glutamine + H2O <=> AMP + Diphosphate + L-Asparagine + L-Glutamate (R00578, EC 6.3.5.4). Catalysed by asparagine synthase (glutamine-hydrolysing): asnB (GLW17_05405).
- ITP <=> IDP. ATP + IDP <=> ADP + ITP (R00722, EC 2.7.4.6). Catalysed by nucleoside-diphosphate kinase: GLW17_06590.
- Ethanol <=> Acetaldehyde. Ethanol + NAD+ <=> Acetaldehyde + NADH + H+ (R00754, EC 1.1.1.1). Catalysed by acetaldehyde dehydrogenase / alcohol dehydrogenase: adhE.
- Maltose 6'-phosphate <=> D-Glucose 6-phosphate. H2O + Maltose 6'-phosphate <=> D-Glucose + D-Glucose 6-phosphate (R00838, EC 3.2.1.122). Catalysed by maltose-6'-phosphate glucosidase: GLW17_00220.
- D-Sorbitol <=> D-Fructose. D-Sorbitol + NAD+ <=> D-Fructose + NADH + H+ (R00875, EC 1.1.1.14). Catalysed by L-iditol 2-dehydrogenase: GLW17_03065, GLW17_05610, GLW17_06325.
- D-Ribose <=> D-Ribose 5-phosphate. ATP + D-Ribose <=> ADP + D-Ribose 5-phosphate (R01051, EC 2.7.1.15). Catalysed by ribokinase: rbsK (GLW17_04495).
- ADP-ribose <=> D-Ribose 5-phosphate. ADP-ribose + H2O <=> AMP + D-Ribose 5-phosphate (R01054, EC 3.6.1.13, 3.6.1.-). Catalysed by ADP-ribose diphosphatase: GLW17_08855.
- Butanal <=> Butanoyl-CoA. Butanal + CoA + NAD+ <=> Butanoyl-CoA + NADH + H+ (R01172, EC 1.2.1.10). Catalysed by acetaldehyde dehydrogenase / alcohol dehydrogenase: adhE.
- L-Asparagine <=> 2-Oxosuccinamate. L-Asparagine + 2-Oxo acid <=> 2-Oxosuccinamate + L-Amino acid (R01346, EC 2.6.1.14). Catalysed by asparagine---oxo-acid transaminase: GLW17_02115.
- Acyl-[acyl-carrier protein] <=> trans-2,3-Dehydroacyl-[acyl-carrier protein]. Acyl-[acyl-carrier protein] + NADP+ <=> trans-2,3-Dehydroacyl-[acyl-carrier protein] + NADPH + H+ (R01404, EC 1.3.1.10). Catalysed by enoyl-[acyl-carrier protein] reductase I: fabI.
- 5-Methylcytosine <=> Thymine. 5-Methylcytosine + H2O <=> Thymine + Ammonia (R01411, EC 3.5.4.1). Catalysed by cytosine/creatinine deaminase: GLW17_04270.
- Cob(I)alamin <=> Cobamide coenzyme. ATP + Cob(I)alamin <=> Triphosphate + Cobamide coenzyme (R01492, EC 2.5.1.17). Catalysed by cob(I)alamin adenosyltransferase: GLW17_00250.
- Pyridoxal <=> Pyridoxamine. Pyridoxamine + H2O + Oxygen <=> Pyridoxal + Ammonia + Hydrogen peroxide (R01710, EC 1.4.3.5). Catalysed by pyridoxamine 5'-phosphate oxidase: GLW17_08320.
- Pyridoxal <=> Pyridoxine. Pyridoxine + Oxygen <=> Pyridoxal + Hydrogen peroxide (R01711, EC 1.4.3.5). Catalysed by pyridoxamine 5'-phosphate oxidase: GLW17_08320.
- (R)-S-Lactoylglutathione <=> (R)-Lactate. (R)-S-Lactoylglutathione + H2O <=> Glutathione + (R)-Lactate (R01736, EC 3.1.2.6). Catalysed by hydroxyacylglutathione hydrolase: GLW17_01155, gloB (GLW17_03320).
- Imidazole-4-acetaldehyde <=> Imidazole-4-acetate. Imidazole-4-acetaldehyde + NAD+ + H2O <=> Imidazole-4-acetate + NADH + H+ (R04065, EC 1.2.1.3). Catalysed by aldehyde dehydrogenase (NAD+): GLW17_01075.
- D-Mannitol 1-phosphate <=> D-Fructose 6-phosphate. D-Mannitol 1-phosphate + NAD+ <=> D-Fructose 6-phosphate + NADH + H+ (R00758, EC 1.1.1.17). Catalysed by mannitol-1-phosphate 5-dehydrogenase: GLW17_05320.
- (S)-Lactaldehyde <=> Methylglyoxal. (S)-Lactaldehyde + NAD+ <=> Methylglyoxal + NADH + H+ (R10715, EC 1.1.1.6). Catalysed by glycerol dehydrogenase: GLW17_04430.
- Nicotinamide-beta-riboside <=> Nicotinamide. Nicotinamide-beta-riboside + Orthophosphate <=> Nicotinamide + alpha-D-Ribose 1-phosphate (R02294, EC 2.4.2.1). Catalysed by purine-nucleoside phosphorylase: GLW17_08040; purine-nucleoside phosphorylase: deoD.
- Nicotinamide D-ribonucleotide <=> NAD+. ATP + Nicotinamide D-ribonucleotide <=> Diphosphate + NAD+ (R00137, EC 2.7.7.18). Catalysed by nicotinate-nucleotide adenylyltransferase: GLW17_00310.
- L-Rhamnulose 1-phosphate <=> Glycerone phosphate. L-Rhamnulose 1-phosphate <=> Glycerone phosphate + (S)-Lactaldehyde (R02263, EC 4.1.2.19). Catalysed by rhamnulose-1-phosphate aldolase: rhaD.
- Deoxycytidine <=> Deoxyuridine. Deoxycytidine + H2O <=> Deoxyuridine + Ammonia (R02485, EC 3.5.4.5). Catalysed by cytidine deaminase: GLW17_03855, GLW17_08015.
- Deoxyuridine <=> dUMP. ATP + Deoxyuridine <=> ADP + dUMP (R02099, EC 2.7.1.21). Catalysed by thymidine kinase: GLW17_06085.
- Deoxyuridine <=> Uracil. Deoxyuridine + Orthophosphate <=> Uracil + 2-Deoxy-D-ribose 1-phosphate (R02484, EC 2.4.2.2, 2.4.2.1). Catalysed by pyrimidine-nucleoside phosphorylase: GLW17_08005; purine-nucleoside phosphorylase: GLW17_08040; purine-nucleoside phosphorylase: deoD.
- (R)-S-Lactoylglutathione <=> Methylglyoxal. (R)-S-Lactoylglutathione <=> Glutathione + Methylglyoxal (R02530, EC 4.4.1.5). Catalysed by lactoylglutathione lyase: GLW17_01480, GLW17_02905, GLW17_03025.
- Mannitol <=> D-Mannitol 1-phosphate. Protein N(pi)-phospho-L-histidine + Mannitol <=> Protein histidine + D-Mannitol 1-phosphate (R02704, EC 2.7.1.197). Catalysed by mannitol PTS system EIIA component: GLW17_05325; mannitol PTS system EIICBA or EIICB component: GLW17_05335.
- beta-D-Fructose 6-phosphate <=> alpha-D-Glucose 6-phosphate. alpha-D-Glucose 6-phosphate <=> beta-D-Fructose 6-phosphate (R02740, EC 5.3.1.9). Catalysed by glucose-6-phosphate isomerase: GLW17_10350.
- 2-Deoxy-D-ribose 1-phosphate <=> 2-Deoxy-D-ribose 5-phosphate (R02749, EC 5.4.2.7). Catalysed by phosphopentomutase: GLW17_04260.
- 2-Deoxy-D-ribose 5-phosphate <=> D-Glyceraldehyde 3-phosphate. 2-Deoxy-D-ribose 5-phosphate <=> D-Glyceraldehyde 3-phosphate + Acetaldehyde (R01066, EC 4.1.2.4). Catalysed by deoxyribose-phosphate aldolase: deoC (GLW17_04265), deoC (GLW17_04625), deoC (GLW17_08010).
- 2-Deoxy-D-ribose 5-phosphate <=> Deoxyribose. 2-Deoxy-D-ribose 5-phosphate + ADP <=> Deoxyribose + ATP (R02750, EC 2.7.1.15). Catalysed by ribokinase: rbsK.
- 3-Oxoacyl-[acyl-carrier protein] <=> (3R)-3-Hydroxyacyl-[acyl-carrier protein]. (3R)-3-Hydroxyacyl-[acyl-carrier protein] + NADP+ <=> 3-Oxoacyl-[acyl-carrier protein] + NADPH + H+ (R02767, EC 1.1.1.100). Catalysed by 3-oxoacyl-[acyl-carrier protein] reductase: GLW17_00790, fabG.
- (3R)-3-Hydroxyacyl-[acyl-carrier protein] <=> trans-2,3-Dehydroacyl-[acyl-carrier protein]. (3R)-3-Hydroxyacyl-[acyl-carrier protein] <=> trans-2,3-Dehydroacyl-[acyl-carrier protein] + H2O (R10208, EC 4.2.1.59). Catalysed by 3-hydroxyacyl-[acyl-carrier-protein] dehydratase: fabZ.
- UDP-N-acetylmuramoyl-L-alanine <=> UDP-N-acetylmuramoyl-L-alanyl-D-glutamate. ATP + UDP-N-acetylmuramoyl-L-alanine + D-Glutamate <=> ADP + Orthophosphate + UDP-N-acetylmuramoyl-L-alanyl-D-glutamate (R02783, EC 6.3.2.9). Catalysed by UDP-N-acetylmuramoylalanine--D-glutamate ligase: GLW17_10025.
- UDP-N-acetylmuramoyl-L-alanyl-D-glutamate <=> UDP-N-acetylmuramoyl-L-alanyl-gamma-D-glutamyl-L-lysine. ATP + UDP-N-acetylmuramoyl-L-alanyl-D-glutamate + L-Lysine <=> ADP + Orthophosphate + UDP-N-acetylmuramoyl-L-alanyl-gamma-D-glutamyl-L-lysine (R02786, EC 6.3.2.7). Catalysed by UDP-N-acetylmuramoyl-L-alanyl-D-glutamate-L-lysine ligase: murE.
- UDP-N-acetylmuramoyl-L-alanyl-gamma-D-glutamyl-L-lysine <=> UDPMurNAc(oyl-L-Ala-D-gamma-Glu-L-Lys-D-Ala-D-Ala). ATP + UDP-N-acetylmuramoyl-L-alanyl-gamma-D-glutamyl-L-lysine + D-Alanyl-D-alanine <=> ADP + Orthophosphate + UDPMurNAc(oyl-L-Ala-D-gamma-Glu-L-Lys-D-Ala-D-Ala) (R04573, EC 6.3.2.10). Catalysed by UDP-N-acetylmuramoyl-tripeptide--D-alanyl-D-alanine ligase: murF.
- UDPMurNAc(oyl-L-Ala-D-gamma-Glu-L-Lys-D-Ala-D-Ala) <=> MurAc(oyl-L-Ala-D-gamma-Glu-L-Lys-D-Ala-D-Ala)-diphospho-undecaprenol. UDPMurNAc(oyl-L-Ala-D-gamma-Glu-L-Lys-D-Ala-D-Ala) + di-trans,poly-cis-Undecaprenyl phosphate <=> UMP + MurAc(oyl-L-Ala-D-gamma-Glu-L-Lys-D-Ala-D-Ala)-diphospho-undecaprenol (R05629, EC 2.7.8.13). Catalysed by phospho-N-acetylmuramoyl-pentapeptide-transferase: GLW17_10020.
- MurAc(oyl-L-Ala-D-gamma-Glu-L-Lys-D-Ala-D-Ala)-diphospho-undecaprenol <=> Undecaprenyl-diphospho-N-acetylmuramoyl-(N-acetylglucosamine)-L-alanyl-gamma-D-glutamyl-L-lysyl-D-alanyl-D-alanine. MurAc(oyl-L-Ala-D-gamma-Glu-L-Lys-D-Ala-D-Ala)-diphospho-undecaprenol + UDP-N-acetyl-alpha-D-glucosamine <=> Undecaprenyl-diphospho-N-acetylmuramoyl-(N-acetylglucosamine)-L-alanyl-gamma-D-glutamyl-L-lysyl-D-alanyl-D-alanine + UDP (R05662, EC 2.4.1.227). Catalysed by UDP-N-acetylglucosamine--N-acetylmuramyl-(pentapeptide) pyrophosphoryl-undecaprenol N-acetylglucosamine transferase: murG.
- Undecaprenyl-diphospho-N-acetylmuramoyl-(N-acetylglucosamine)-L-alanyl-gamma-D-glutamyl-L-lysyl-D-alanyl-D-alanine <=> Undecaprenyl-diphospho-N-acetylmuramoyl-(N-acetylglucosamine)-L-alanyl-D-isoglutaminyl-L-lysyl-D-alanyl-D-alanine. ATP + Undecaprenyl-diphospho-N-acetylmuramoyl-(N-acetylglucosamine)-L-alanyl-gamma-D-glutamyl-L-lysyl-D-alanyl-D-alanine + Ammonia <=> ADP + Orthophosphate + Undecaprenyl-diphospho-N-acetylmuramoyl-(N-acetylglucosamine)-L-alanyl-D-isoglutaminyl-L-lysyl-D-alanyl-D-alanine (R05030, EC 6.3.5.13). Catalysed by lipid II isoglutaminyl synthase (glutamine-hydrolysing): GLW17_06125; lipid II isoglutaminyl synthase (glutamine-hydrolysing): GLW17_06120.
- Pantetheine <=> Pantetheine 4'-phosphate. ATP + Pantetheine <=> ADP + Pantetheine 4'-phosphate (R02971, EC 2.7.1.33). Catalysed by type I pantothenate kinase: GLW17_07990.
- 3-Mercaptolactate <=> Mercaptopyruvate. 3-Mercaptolactate + NAD+ <=> Mercaptopyruvate + NADH + H+ (R03104, EC 1.1.1.27). Catalysed by L-lactate dehydrogenase: GLW17_07360, GLW17_07615, GLW17_09110.
- UDP-N-acetylmuramoyl-L-alanine <=> UDP-N-acetylmuramate. ATP + UDP-N-acetylmuramate + L-Alanine <=> ADP + Orthophosphate + UDP-N-acetylmuramoyl-L-alanine (R03193, EC 6.3.2.8). Catalysed by UDP-N-acetylmuramate--alanine ligase: GLW17_01460.
- 4-Trimethylammoniobutanal <=> 4-Trimethylammoniobutanoate. 4-Trimethylammoniobutanal + NAD+ + H2O <=> 4-Trimethylammoniobutanoate + NADH + H+ (R03283, EC 1.2.1.3). Catalysed by aldehyde dehydrogenase (NAD+): GLW17_01075.
- 2-Carboxy-2,5-dihydro-5-oxofuran-2-acetate <=> 2-Oxo-2,3-dihydrofuran-5-acetate. 2-Carboxy-2,5-dihydro-5-oxofuran-2-acetate <=> 2-Oxo-2,3-dihydrofuran-5-acetate + CO2 (R03470, EC 4.1.1.44). Catalysed by 4-carboxymuconolactone decarboxylase: GLW17_11455.
- 2',3'-Cyclic AMP <=> 3'-AMP. 2',3'-Cyclic AMP + H2O <=> 3'-AMP (R03537, EC 3.1.4.16). Catalysed by 2',3'-cyclic-nucleotide 2'-phosphodiesterase: GLW17_08485.
- 2',3'-Cyclic UMP <=> 3'-UMP. 2',3'-Cyclic UMP + H2O <=> 3'-UMP (R03538, EC 3.1.4.16). Catalysed by 2',3'-cyclic-nucleotide 2'-phosphodiesterase: GLW17_08485.
- Carbamate <=> Carbamoyl phosphate. ATP + Carbamate <=> ADP + Carbamoyl phosphate (R01395, EC 2.7.2.2, 6.3.5.5). Catalysed by carbamate kinase: arcC; carbamoyl-phosphate synthase large subunit: GLW17_00905; carbamoyl-phosphate synthase small subunit: GLW17_00900.
- D-Allulose 6-phosphate <=> D-Fructose 6-phosphate (R09031, EC 5.1.3.-). Catalysed by D-allulose-6-phosphate 3-epimerase: GLW17_09310.
- L-Selenocysteine <=> L-Alanine + Hydrogen selenide. L-Selenocysteine + Reduced acceptor <=> Hydrogen selenide + L-Alanine + Acceptor (R03599, EC 4.4.1.16). Catalysed by cysteine desulfurase / selenocysteine lyase: sufS (GLW17_09075).
- Hydrogen selenide <=> Selenophosphoric acid. ATP + Hydrogen selenide + H2O <=> AMP + Selenophosphoric acid + Orthophosphate (R03595, EC 2.7.9.3). Catalysed by selenide, water dikinase: selD (GLW17_07915), selD (GLW17_09335).
- Phylloquinone <=> Phylloquinol. Phylloquinone + NADH + H+ <=> Phylloquinol + NAD+ (R03816, EC 1.6.5.2). Catalysed by NAD(P)H dehydrogenase (quinone): GLW17_10165.
- Glutaminyl-tRNA <=> L-Glutamyl-tRNA(Gln). Glutaminyl-tRNA + L-Glutamate + Orthophosphate + ADP <=> L-Glutamyl-tRNA(Gln) + L-Glutamine + ATP + H2O (R03905, EC 6.3.5.7). Catalysed by aspartyl-tRNA(Asn)/glutamyl-tRNA(Gln) amidotransferase subunit B: gatB (GLW17_01255); aspartyl-tRNA(Asn)/glutamyl-tRNA(Gln) amidotransferase subunit C: gatC (GLW17_01265).
- L-Glutamyl-tRNA(Gln) <=> L-Glutamate. ATP + L-Glutamate + tRNA(Gln) <=> AMP + Diphosphate + L-Glutamyl-tRNA(Gln) (R03651, EC 6.1.1.24). Catalysed by nondiscriminating glutamyl-tRNA synthetase: GLW17_06710.
- 2',3'-Cyclic CMP <=> 3'-CMP. 2',3'-Cyclic CMP + H2O <=> 3'-CMP (R03929, EC 3.1.4.16). Catalysed by 2',3'-cyclic-nucleotide 2'-phosphodiesterase: GLW17_08485.
- 5-Hydroxyindoleacetaldehyde <=> 5-Hydroxyindoleacetate. 5-Hydroxyindoleacetaldehyde + NAD+ + H2O <=> 5-Hydroxyindoleacetate + H+ + NADH (R04903, EC 1.2.1.3). Catalysed by aldehyde dehydrogenase (NAD+): GLW17_01075.
- L-Selenocystathionine <=> Selenohomocysteine. L-Selenocystathionine + H2O <=> Selenohomocysteine + Ammonia + Pyruvate (R04941, EC 4.4.1.13). Catalysed by cysteine-S-conjugate beta-lyase: GLW17_09245; cysteine-S-conjugate beta-lyase: GLW17_04015.
- L-Selenomethionine <=> Selenomethionyl-tRNA(Met). ATP + L-Selenomethionine + tRNA(Met) <=> AMP + Diphosphate + Selenomethionyl-tRNA(Met) (R04773, EC 6.1.1.10). Catalysed by methionyl-tRNA synthetase: metG (GLW17_09005).
- 2',3'-Cyclic GMP <=> Guanosine 3'-phosphate. 2',3'-Cyclic GMP + H2O <=> Guanosine 3'-phosphate (R05135, EC 3.1.4.16). Catalysed by 2',3'-cyclic-nucleotide 2'-phosphodiesterase: GLW17_08485.
- trans-3-Chloroacrylic acid <=> trans-3-Chloroallyl aldehyde. trans-3-Chloroallyl aldehyde + H2O <=> trans-3-Chloroacrylic acid + 2 H+ (R05237, EC 1.2.1.3). Catalysed by aldehyde dehydrogenase (NAD+): GLW17_01075.
- trans-3-Chloroallyl aldehyde <=> trans-3-Chloro-2-propene-1-ol. trans-3-Chloro-2-propene-1-ol + NAD+ <=> trans-3-Chloroallyl aldehyde + NADH + H+ (R05233, EC 1.1.1.1). Catalysed by acetaldehyde dehydrogenase / alcohol dehydrogenase: adhE.
- cis-3-Chloroacrylic acid <=> cis-3-Chloroallyl aldehyde. cis-3-Chloroallyl aldehyde + H2O <=> cis-3-Chloroacrylic acid + 2 H+ (R05238, EC 1.2.1.3). Catalysed by aldehyde dehydrogenase (NAD+): GLW17_01075.
- cis-3-Chloroallyl aldehyde <=> cis-3-Chloro-2-propene-1-ol. cis-3-Chloro-2-propene-1-ol + NAD+ <=> cis-3-Chloroallyl aldehyde + NADH + H+ (R05234, EC 1.1.1.1). Catalysed by acetaldehyde dehydrogenase / alcohol dehydrogenase: adhE.
- Chloroacetic acid <=> Chloroacetaldehyde. Chloroacetaldehyde + NAD+ + H2O <=> Chloroacetic acid + NADH + H+ (R05286, EC 1.2.1.3). Catalysed by aldehyde dehydrogenase (NAD+): GLW17_01075.
- 4-Chlorocatechol <=> 5-Chloro-2-hydroxymuconic semialdehyde. 4-Chlorocatechol + Oxygen <=> 5-Chloro-2-hydroxymuconic semialdehyde (R05406, EC 1.13.11.2). Catalysed by catechol 2,3-dioxygenase: GLW17_06150.
- D-Sorbitol <=> Sorbitol 6-phosphate. Protein N(pi)-phospho-L-histidine + D-Sorbitol <=> Protein histidine + Sorbitol 6-phosphate (R05820, EC 2.7.1.198). Catalysed by glucitol/sorbitol PTS system EIIA component: GLW17_09030.
- (R)-Lipoate <=> Lipoyl-AMP. ATP + (R)-Lipoate <=> Diphosphate + Lipoyl-AMP (R07770, EC 6.3.1.20). Catalysed by lipoate---protein ligase: GLW17_09525, GLW17_09840.
- Maltose 6'-phosphate <=> Maltose. Maltose 6'-phosphate + H2O <=> Maltose + Orthophosphate (R10486, EC 3.1.3.90). Catalysed by maltose 6'-phosphate phosphatase: GLW17_00005.
- Propane-1,2-diol <=> Hydroxyacetone. Propane-1,2-diol + NAD+ <=> Hydroxyacetone + NADH + H+ (R10717, EC 1.1.1.6). Catalysed by glycerol dehydrogenase: GLW17_04430.
- (S)-2-Aminobutanoate <=> 2-Oxobutanoate. (S)-2-Aminobutanoate + 2-Oxoglutarate <=> 2-Oxobutanoate + L-Glutamate (R10991, EC 2.6.1.42). Catalysed by branched-chain amino acid aminotransferase: GLW17_09105.
- (S)-2-Aminobutanoate <=> gamma-L-Glutamyl-L-2-aminobutyrate. ATP + L-Glutamate + (S)-2-Aminobutanoate <=> ADP + Orthophosphate + gamma-L-Glutamyl-L-2-aminobutyrate (R10993, EC 6.3.2.2). Catalysed by glutamate---cysteine ligase: gshAB.
- (R)-Lipoate <=> Enzyme N6-(lipoyl)lysine. ATP + (R)-Lipoate + [Lipoyl-carrier protein]-L-lysine <=> Protein N6-(lipoyl)lysine + AMP + Diphosphate (R11143, EC 6.3.1.20). Catalysed by lipoate---protein ligase: GLW17_09525, GLW17_09840.
- Acyl-[acyl-carrier protein] <=> Acyl phosphate. Acyl-[acyl-carrier protein] + Orthophosphate <=> Acyl phosphate + Acyl-carrier protein (R12240, EC 2.3.1.274). Catalysed by phosphate acyltransferase: plsX (GLW17_08360).
- (R)-Lipoate <=> Lipoylprotein. ATP + (R)-Lipoate + Glycine cleavage system H <=> Lipoylprotein + AMP + Diphosphate (R12433, EC 6.3.1.20). Catalysed by lipoate---protein ligase: GLW17_09525, GLW17_09840.
- Dihydrolipoate <=> Dihydrolipoyl-AMP. ATP + Dihydrolipoate <=> Dihydrolipoyl-AMP + Diphosphate (R12434). Catalysed by lipoate---protein ligase: GLW17_09525, GLW17_09840.
- Acyl-[acyl-carrier protein] + Malonyl-[acyl-carrier protein] <=> 3-Oxoacyl-[acyl-carrier protein] + CO2 + Acyl-carrier protein (R02768, EC 2.3.1.179). Catalysed by 3-oxoacyl-[acyl-carrier-protein] synthase II: fabF.

## Other genes on the map
- GLW17_01870: penicillin-binding protein 2 [K00687]
- GLW17_05540: hypothetical protein [K02107]
- atpB (GLW17_02815): F0F1 ATP synthase subunit A [K02108]
- atpF (GLW17_02805): F0F1 ATP synthase subunit B [K02109]
- atpE (GLW17_02810): ATP synthase F0 subunit C [K02110]
- GLW17_02795: F0F1 ATP synthase subunit alpha [K02111; EC 7.1.2.2, 7.2.2.1]
- atpD (GLW17_02785): F0F1 ATP synthase subunit beta [K02112; EC 7.1.2.2, 7.2.2.1]
- GLW17_02800: F0F1 ATP synthase subunit delta [K02113]
- GLW17_02780: F0F1 ATP synthase subunit epsilon [K02114]
- GLW17_02790: F0F1 ATP synthase subunit gamma [K02115]
- GLW17_05510: V-type ATP synthase subunit A [K02117; EC 7.1.2.2, 7.2.2.1]
- GLW17_05505: V-type ATP synthase subunit B [K02118]
- GLW17_05520: V-type ATP synthase subunit C [K02119]
- GLW17_05500: V-type ATP synthase subunit D [K02120]
- GLW17_05525: ATPase [K02121]
- GLW17_05515: V-type ATP synthase subunit F [K02122]
- GLW17_05535: V-type ATP synthase subunit I [K02123]
- GLW17_05530: V-type ATP synthase subunit K [K02124]
- nagB (GLW17_05315): glucosamine-6-phosphate deaminase [K02564; EC 3.5.99.6]
- GLW17_02540: penicillin-binding protein [K03693]
- GLW17_06450: NADH dehydrogenase FAD-containing subunit [K03885; EC 1.6.5.9]
- GLW17_07315: NAD(P)/FAD-dependent oxidoreductase [K03885; EC 1.6.5.9]
- GLW17_00705: PBP1A family penicillin-binding protein [K05366; EC 2.4.99.28, 3.4.16.4]
- GLW17_02365: D-alanyl-D-alanine carboxypeptidase [K07258; EC 3.4.16.4]
- GLW17_01625: D-alanyl-D-alanine carboxypeptidase family protein [K07260; EC 3.4.17.14]
- GLW17_06260: PBP1A family penicillin-binding protein [K12555; EC 2.4.99.28, 3.4.16.4]
- GLW17_10015: cell division protein FtsI [K12556]
- GLW17_09135: hypothetical protein [K16937; EC 1.8.5.2]
- GLW17_07600: penicillin binding protein PBP4B [K21469; EC 3.4.16.4]

## Modules complete in this genome
- Cysteine biosynthesis, serine => cysteine (M00021)
- C10-C20 isoprenoid biosynthesis, bacteria (M00364)
- Adenine ribonucleotide biosynthesis, IMP => ADP,ATP (M00049)
- Guanine ribonucleotide biosynthesis, IMP => GDP,GTP (M00050)
- Pyrimidine ribonucleotide biosynthesis, UMP => UDP/UTP,CDP/CTP (M00052)
- Deoxyribonucleotide biosynthesis, ADP/GDP/CDP/UDP => dATP/dGTP/dCTP/dUTP (M00053)
- C1-unit interconversion, prokaryotes (M00140)
- Glycolysis, core module involving three-carbon compounds (M00002)
- Gluconeogenesis, oxaloacetate => fructose-6P (M00003)
- PRPP biosynthesis, ribose-5P => PRPP (M00005)
- Pentose phosphate pathway, oxidative phase, glucose-6P => ribulose-5P (M00006)
- Glycolysis (Embden-Meyerhof pathway), glucose => pyruvate (M00001)
- Proline biosynthesis, glutamate => proline (M00015)
- Threonine biosynthesis, aspartate => homoserine => threonine (M00018)
- Coenzyme A biosynthesis, pantothenate => CoA (M00120)
- UDP-Glc biosynthesis, Glc => UDP-Glc (M00549)
- Betaine biosynthesis, choline => betaine (M00555)
- F-type ATPase, prokaryotes and chloroplasts (M00157)
- V/A-type ATPase, prokaryotes (M00159)
- Phosphate acetyltransferase-acetate kinase pathway, acetyl-CoA => acetate (M00579)
- Fatty acid biosynthesis, initiation (M00082)
- Fatty acid biosynthesis, elongation (M00083)
- Pyruvate oxidation, pyruvate => acetyl-CoA (M00307)
- Arginine biosynthesis, ornithine => arginine (M00844)
- Pyrimidine deoxyribonucleotide biosynthesis, UDP => dTTP (M00938)
- UDP-GlcNAc biosynthesis, prokaryotes, Fru-6P => UDP-GlcNAc (M00909)
- Thiamine salvage pathway, HMP/HET => TMP (M00899)
- UDP-MurNAc biosynthesis, Fru-6P => UDP-MurNAc (M00995)

## Related pathways
- Glycolysis / Gluconeogenesis; Citrate cycle (TCA cycle); Pentose phosphate pathway; Pentose and glucuronate interconversions; Fructose and mannose metabolism; Galactose metabolism; Ascorbate and aldarate metabolism; Fatty acid biosynthesis; Fatty acid degradation; Ubiquinone and other terpenoid-quinone biosynthesis; Oxidative phosphorylation; Arginine biosynthesis; Purine metabolism; Pyrimidine metabolism; Alanine, aspartate and glutamate metabolism; Glycine, serine and threonine metabolism; Monobactam biosynthesis; Cysteine and methionine metabolism; Valine, leucine and isoleucine degradation; Valine, leucine and isoleucine biosynthesis; Lysine biosynthesis; Lysine degradation; Arginine and proline metabolism; Carbapenem biosynthesis; Histidine metabolism; Tyrosine metabolism; Phenylalanine metabolism; Benzoate degradation; Tryptophan metabolism; Phenylalanine, tyrosine and tryptophan biosynthesis; beta-Alanine metabolism; Taurine and hypotaurine metabolism; Selenocompound metabolism; Cyanoamino acid metabolism; D-Amino acid metabolism; Glutathione metabolism; Starch and sucrose metabolism; Amino sugar and nucleotide sugar metabolism; Streptomycin biosynthesis; Lipopolysaccharide biosynthesis; O-Antigen nucleotide sugar biosynthesis; O-Antigen repeat unit biosynthesis; Exopolysaccharide biosynthesis; Peptidoglycan biosynthesis; Teichoic acid biosynthesis; Glycerolipid metabolism; Inositol phosphate metabolism; Glycerophospholipid metabolism; Pyruvate metabolism; Xylene degradation; Chloroalkane and chloroalkene degradation; Naphthalene degradation; Aminobenzoate degradation; Glyoxylate and dicarboxylate metabolism; Propanoate metabolism; Styrene degradation; Butanoate metabolism; One carbon pool by folate; Methane metabolism; Thiamine metabolism; Riboflavin metabolism; Vitamin B6 metabolism; Nicotinate and nicotinamide metabolism; Pantothenate and CoA biosynthesis; Biotin metabolism; Lipoic acid metabolism; Folate biosynthesis; Porphyrin metabolism; Terpenoid backbone biosynthesis; Carotenoid biosynthesis; Nitrogen metabolism; Sulfur metabolism
